One subsystem of AGORA2 Escherichia coli PA24, a genome-scale metabolic model of Escherichia coli PA24, version 2.01: 12 reactions and 7 genes.

- cytosine + H2O + H+ -> Ammonium + uracil in the cytosol. Cytosine Deaminase (EC 3.5.4.1), encoded by ECPA24_RS22895. Rhea 20608; KEGG R00974; MetaNetX MNXR96927.
- phosphate + Uridine <-> alpha-D-Ribose 1-phosphate + uracil in the cytosol. Pyrimidine-Nucleoside Phosphorylase (Uracil) (EC 2.4.2.2, 2.4.2.3), encoded by ECPA24_RS03150. Rhea 24391; KEGG R01876; MetaNetX MNXR103377.
- dUTP + H2O -> dUMP + H+ + Diphosphate in the cytosol. DUTP Diphosphatase (EC 3.6.1.-, 3.6.1.23, 3.6.1.9), encoded by ECPA24_RS04290. Rhea 10251; KEGG R02100; MetaNetX MNXR97822.
- dUMP + H2O -> Deoxyuridine + phosphate in the cytosol. 5-Nucleotidase (dUMP) (EC 3.1.3.5, 3.1.3.89), encoded by ECPA24_RS22175 or ECPA24_RS08820. Rhea 29358; KEGG R02102; MetaNetX MNXR102028.
- 5-Methylcytosine + H2O + H+ -> Ammonium + Thymine in the cytosol. 5-Methylcytosine aminohydrolase (EC 3.5.4.1), encoded by ECPA24_RS22895. MetaNetX MNXR83288.
- phosphate + Thymidine <-> 2-Deoxy-D-ribose 1-phosphate + Thymine in the cytosol. Thymidine Phosphorylase (EC 2.4.2.2, 2.4.2.4), encoded by ECPA24_RS00425. KEGG R01570; MetaNetX MNXR104887.
- H2O + UMP -> phosphate + Uridine in the cytosol. 5-Nucleotidase (UMP) (EC 3.1.3.5), encoded by ECPA24_RS22175. Rhea 29362; KEGG R00963; MetaNetX MNXR102032.
- dCMP + H2O -> Deoxycytidine + phosphate in the cytosol. 5-Nucleotidase (dCMP) (EC 3.1.3.5, 3.1.3.89), encoded by ECPA24_RS22175. Rhea 29366; KEGG R01664; MetaNetX MNXR102033.
- Deoxycytidine + H2O + H+ -> Deoxyuridine + Ammonium in the cytosol. Deoxycytidine Deaminase (EC 3.5.4.5), encoded by ECPA24_RS11535. Rhea 13436; KEGG R02485; MetaNetX MNXR97207.
- CMP + H2O -> Cytidine + phosphate in the cytosol. 5-Nucleotidase (CMP) (EC 3.1.3.5, 3.1.3.91), encoded by ECPA24_RS22175. Rhea 29370; KEGG R00511; MetaNetX MNXR102034.
- Cytidine + H2O + H+ -> Ammonium + Uridine in the cytosol. Cytidine Deaminase (EC 3.5.4.5), encoded by ECPA24_RS11535. Rhea 16072; KEGG R01878; MetaNetX MNXR97039.
- dTMP + H2O -> phosphate + Thymidine in the cytosol. 5-Nucleotidase (dTMP) (EC 3.1.3.35, 3.1.3.5, 3.1.3.89), encoded by ECPA24_RS22175. Rhea 11083; KEGG R01569; MetaNetX MNXR102035.

Genes: ECPA24_RS22895, ECPA24_RS11535, ECPA24_RS04290, ECPA24_RS22175, ECPA24_RS08820, ECPA24_RS03150, ECPA24_RS00425

Subsystem: Pyrimidine catabolism